A KEGG organism pathway
Organism: Marilutibacter maris (Prokaryotes > Bacteria > other Gammaproteobacteria > Marilutibacter)
The steps and any description are KEGG's general ones. This genome's genes are matched to them by orthology.

[Reactions]
- Nitrite => Nitric oxide. Nitric oxide + H2O + Ferricytochrome c <=> Nitrite + Ferrocytochrome c + H+ (R00783, EC 1.7.2.1). Catalysed by nitrite reductase (NO-forming): C9I47_0657.
- Nitrite => Nitric oxide. Nitric oxide + H2O + Oxidized azurin <=> Nitrite + Reduced azurin + H+ (R00785, EC 1.7.2.1). Catalysed by nitrite reductase (NO-forming): C9I47_0657.
- Nitric oxide => Nitrous oxide. 2 Nitric oxide + 2 Ferrocytochrome c + 2 H+ <=> Nitrous oxide + 2 Ferricytochrome c + H2O (R00294, EC 1.7.2.5). Catalysed by nitric oxide reductase subunit B: C9I47_0660.

The pathway described above: Nitrogen cycle - Marilutibacter maris
KEGG pathway lmb01310
Class: Pathway map
